EMBL GEMs Fusobacterium ulcerans ATCC 49185: Threonine and Lysine Metabolism
Organism: Fusobacterium ulcerans ATCC 49185
14 reactions and 19 genes.
The model file names no subsystems; reactions are grouped by the subsystem or pathway that their identifiers have in BiGG, VMH, KEGG or MetaCyc, so a group may be only a fragment of its pathway.

reaction | equation | compartment | EC | gene rule | PMID
ASPK: Aspartate kinase | L-Aspartate + ATP <=> 4-Phospho-L-aspartate + ADP | cytosol | 2.7.2.4 | C4N20_RS14095 or C4N20_RS04155 | -
ASAD: Aspartate-semialdehyde dehydrogenase | L-Aspartate 4-semialdehyde + NADP+ + Phosphate <=> 4-Phospho-L-aspartate + H+ + NADPH | cytosol | 1.2.1.11 | C4N20_RS14090 or C4N20_RS04150 | -
ATHRDHr: L-allo-threonine dehydrogenase | L-Allo-threonine + NADP+ <=> L-2-Amino-3-oxobutanoate + H+ + NADPH | cytosol | 1.1.1.381 | C4N20_RS14345 | -
HSDy: Homoserine dehydrogenase (NADPH) | L-Homoserine + NADP+ <=> L-Aspartate 4-semialdehyde + H+ + NADPH | cytosol | 1.1.1.3 | C4N20_RS14100 | -
DHDPS: Dihydrodipicolinate synthase | L-Aspartate 4-semialdehyde + Pyruvate => 2,3-Dihydrodipicolinate + H+ + 2 H2O | cytosol | - | dapA or dapA | -
DHDPRy: Dihydrodipicolinate reductase (NADPH) | 2,3-Dihydrodipicolinate + H+ + NADPH => NADP+ + 2,3,4,5-Tetrahydrodipicolinate | cytosol | 1.3.1.26 | dapB | -
THDPS: Tetrahydrodipicolinate succinylase | H2O + Succinyl-CoA + 2,3,4,5-Tetrahydrodipicolinate => CoA + N-Succinyl-2-L-amino-6-oxoheptanedioate | cytosol | 2.3.1.117 | dapD | -
SDPTA: Succinyldiaminopimelate transaminase | 2-Oxoglutarate + N-Succinyl-LL-2,6-diaminoheptanedioate <=> L-Glutamate + N-Succinyl-2-L-amino-6-oxoheptanedioate | cytosol | 2.6.1.17 | - | -
HSK: Homoserine kinase | ATP + L-Homoserine => ADP + H+ + O-Phospho-L-homoserine | cytosol | 2.7.1.39 | C4N20_RS15025 or thrB | -
THRS: Threonine synthase | H2O + O-Phospho-L-homoserine => Phosphate + L-Threonine | cytosol | 4.2.3.1 | thrC or WP_081583129.1 | -
SDPDS: Succinyl-diaminopimelate desuccinylase | H2O + N-Succinyl-LL-2,6-diaminoheptanedioate => LL-2,6-Diaminoheptanedioate + Succinate | cytosol | 3.5.1.18 | pepV or C4N20_RS08325 or C4N20_RS01805 | -
DAPE: Diaminopimelate epimerase | LL-2,6-Diaminoheptanedioate <=> Meso-2,6-Diaminoheptanedioate | cytosol | 5.1.1.7 | dapF | -
DAPDC: Diaminopimelate decarboxylase | Meso-2,6-Diaminoheptanedioate + H+ => CO2 + L-Lysine | cytosol | 4.1.1.20 | lysA | -
LYSDC: Lysine decarboxylase | H+ + L-Lysine => 1,5-Diaminopentane + CO2 | cytosol | 4.1.1.18 | C4N20_RS14875 | -